A KEGG organism pathway
Organism: Halomicrobium sp. ZPS1 (Prokaryotes > Archaea > Methanobacteriota > Halomicrobium)
Derived from the reference map by orthology, which does not show that the pathway is active here.
Only part of this genome's gene assignments is listed here.

[Genes]
secY (GBQ70_12385): preprotein translocase subunit SecY [K03076]
ftsY (GBQ70_09315): fused signal recognition particle receptor [K03110]
tatA (GBQ70_00715): sec-independent protein translocase protein TatA [K03116]

The pathway described above: Bacterial secretion system - Halomicrobium sp. ZPS1
KEGG pathway hazp03070
Class: Environmental Information Processing > Membrane transport
